Organism: Escherichia coli O6:H1 (strain CFT073 / ATCC 700928 / UPEC)
Category: Metabolite Pathway / Metabolic
Propagated by homology from SMP0641555

Description:
Phospholipids are membrane components in E. coli. The major phospholipids of E. coli are phosphatidylethanolamine, phosphatidylglycerol, and cardiolipin. All phospholipids contain sn-glycerol-3-phosphate esterified with fatty acids at the sn-1 and sn-2 positions. The reaction starts from a glycerone phosphate (dihydroxyacetone phosphate) produced in glycolysis. The glycerone phosphate is transformed into an sn-glycerol 3-phosphate (glycerol 3 phosphate) by NADPH-driven glycerol-3-phosphate dehydrogenase. sn-Glycerol 3-phosphate is transformed to a 1-acyl-sn-glycerol 3-phosphate (lysophosphatidic acid). This can be achieved by an sn-glycerol-3-phosphate acyltransferase that interacts either with a long-chain acyl-CoA or with an acyl-[acp]. The 1-acyl-sn-glycerol 3-phosphate is transformed into a 1,2-diacyl-sn-glycerol 3-phosphate (phosphatidic acid) through a 1-acylglycerol-3-phosphate O-acyltransferase. This compound is then converted into a CPD-diacylglycerol through a CTP phosphatidate cytididyltransferase. CPD-diacylglycerol can be transformed either into an L-1-phosphatidylserine or an L-1-phosphatidylglycerol-phosphate through a phosphatidylserine synthase or a phosphatidylglycerophosphate synthase, respectively. The L-1-phosphatidylserine transforms into L-1-phosphatidylethanolamine through a phosphatidylserine decarboxylase. On the other hand, L-1-phosphatidylglycerol-phosphate gets transformed into an L-1-phosphatidyl-glycerol through a phosphatidylglycerophosphatase. These 2 products combine to produce a cardiolipin and an ethanolamine. The L-1 phosphatidyl-glycerol can also interact with cardiolipin synthase resulting in a glycerol and a cardiolipin.

References:
PMID 8041620, PMID 9278503, PMID 16738553, PMID 10074094, PMID 6251087, PMID 6997313, PMID 1557036, PMID 2995358, PMID 2002065, PMID 9205837, PMID 3042771, PMID 7610040, PMID 2846511, PMID 8940025, PMID 9097039, PMID 2846510, PMID 8905232

Pathway: Cardiolipin Biosynthesis CL(i-19:0/12:0/i-19:0/12:0) (SMP0672405)